Fructose and mannose metabolism in Fructilactobacillus florum
Subsystem of Lactobacillus florum 8D (Tjmoutinho/Lactobacillus), a genome-scale metabolic model of Fructilactobacillus florum. It holds 4 reactions and 4 genes.
The model file names no subsystems; reactions are grouped by the subsystem or pathway that their identifiers have in BiGG, VMH, KEGG or MetaCyc, so a group may be only a fragment of its pathway.

1. D-Glucitol:NAD+ 2-oxidoreductase (rxn00634_c), EC 1.1.1.124, 1.1.1.138, 1.1.1.14
   NAD + Sorbitol <-> NADH + H+ + D-Fructose  (cytosol)
   Genes: 1221538_._3_._peg_._1002

2. ATP:D-fructose 1-phosphotransferase (rxn00627_c), EC 2.7.1.3
   ATP + D-Fructose <-> ADP + H+ + D-fructose-1-phosphate  (cytosol)
   Genes: 1221538_._3_._peg_._286

3. D-Fructose 1-phosphate D-glyceraldehyde-3-phosphate-lyase (rxn01870_c), EC 4.1.2.13
   D-fructose-1-phosphate <-> Glycerone-phosphate + D-Glyceraldehyde  (cytosol)
   Genes: 1221538_._3_._peg_._435

4. L-Rhamnulose-1-phosphate lactaldehyde-lyase (rxn01621_c), EC 4.1.2.19
   L-Rhamnulose 1-phosphate <-> Glycerone-phosphate + L-Lactaldehyde  (cytosol)
   Genes: 1221538_._3_._peg_._382

Genes: 1221538_._3_._peg_._286, 1221538_._3_._peg_._435, 1221538_._3_._peg_._1002, 1221538_._3_._peg_._382